Amino Acid Metabolism in an organism or community that the file does not name
Subsystem of SRR9275262.asm1 (Gibbons-Lab/2021_microbiome_course_data), a genome-scale metabolic model of an organism or community that the file does not name. It holds 34 reactions and 24 genes.
The model file names no subsystems; reactions are grouped by the subsystem or pathway that their identifiers have in BiGG, VMH, KEGG or MetaCyc, so a group may be only a fragment of its pathway.

- (S)-2-Acetolactate -> 2-Oxo-3-hydroxyisovalerate in the cytosol. 2-Acetolactate methylmutase, encoded by k141_169_97.
- (R)-2,3-Dihydroxy-3-methylbutanoate + Nicotinamide adenine dinucleotide phosphate <-> 2-Oxo-3-hydroxyisovalerate + H+ + Nicotinamide adenine dinucleotide phosphate - reduced in the cytosol. (R)-2,3-Dihydroxy-3-methylbutanoate:NADP+ oxidoreductase, encoded by k141_169_97.
- 2 methylbutyraldehyde + H2O + Nicotinamide adenine dinucleotide <-> 2 methyl butanoic acid + 2 H+ + Nicotinamide adenine dinucleotide - reduced in the cytosol. 2 methylbutanal dehydrogenase acid forming, no gene assigned.
- (S)-2-Acetolactate + Thiamine diphosphate <-> Hydroxy ethyl Thiamin diphosphate + Pyruvate in the cytosol. Acetolactate synthase (EC 2.2.1.6), encoded by k141_169_94.
- O-Acetyl-L-serine + Reduced thioredoxin + Thiosulfate -> Acetate + L-Cysteine + Sulfite + Oxidized thioredoxin + H+ in the cytosol. O3-Acetyl-L-serine acetate-lyase (adding hydrogen sulfide), encoded by k141_154_47.
- 2-Oxoglutarate + L-Cysteine -> L-Glutamate + Mercaptopyruvate in the cytosol. Aspartate transaminase, encoded by k141_99_21.
- L-Alanine + H2O + Nicotinamide adenine dinucleotide -> H+ + Nicotinamide adenine dinucleotide - reduced + Ammonium + Pyruvate in the cytosol. L-alanine dehydrogenase (EC 1.4.1.1), encoded by k141_100_35. Rhea 18405, 18406; KEGG R00396; MetaNetX MNXR95687.
- 4-Phospho-L-aspartate + Nicotinamide adenine dinucleotide phosphate - reduced + H+ <-> L-Aspartate 4-semialdehyde + Nicotinamide adenine dinucleotide phosphate + Phosphate in the cytosol. Aspartate-semialdehyde dehydrogenase, encoded by k141_99_91.
- L-Aspartate 4-semialdehyde + H+ + Nicotinamide adenine dinucleotide phosphate - reduced + Putrescine -> Carboxyspermidine + H2O + Nicotinamide adenine dinucleotide phosphate in the cytosol. Carboxyspermidine dehydrogenase (EC 1.5.1.43), encoded by k141_98_218. Rhea 34111, 34112; KEGG R09079; MetaNetX MNXR96936.
- Carboxyspermidine + H+ -> CO2 + Spermidine in the cytosol. Carboxynorspermidine decarboxylase (EC 4.1.1.96), encoded by k141_92_31. Rhea 34095, 34096; KEGG R09081; MetaNetX MNXR96935.
- 2 ATP + L-Glutamine + H2O + Bicarbonate -> 2 ADP + Carbamoyl phosphate + L-Glutamate + 2 H+ + Phosphate in the cytosol. Carbamoyl-phosphate synthase (glutamine-hydrolysing), encoded by k141_72_16 and k141_72_17.
- 5-O-(1-Carboxyvinyl)-3-phosphoshikimate -> Chorismate + Phosphate in the cytosol. Chorismate synthase, encoded by k141_169_75.
- O-Acetyl-L-serine + L-Homocysteine -> Acetate + L-Cystathionine + H+ in the cytosol. Cystathionine gamma-lyase, encoded by k141_170_19.
- Acetyl-CoA + 2-Oxoglutarate + H2O + 2 H+ -> Coenzyme A + 2 Hydroxybutane 1 2 4 tricarboxylate C7H7O7 in the cytosol. Homocitrate synthase, encoded by k141_130_3 or k141_130_6. MetaNetX MNXR100572.
- 3-Carboxy-2-hydroxy-4-methylpentanoate + Nicotinamide adenine dinucleotide -> (2S)-2-isopropyl-3-oxosuccinate + H+ + Nicotinamide adenine dinucleotide - reduced in the cytosol. 3-isopropylmalate dehydrogenase, encoded by k141_130_2.
- (2S)-2-isopropyl-3-oxosuccinate + H+ -> 4-Methyl-2-oxopentanoate + CO2 in the cytosol. (2S)-2-isopropyl-3-oxosuccinate decarboxylation (spontaneous), no gene assigned.
- L-Arogenate + Oxaloacetate <-> L-Aspartate + Prephenate + H+ in the cytosol. L-Aspartate 2-oxoglutarate aminotransferase, encoded by k141_86_13.
- L-Aspartate + ATP + L-Citrulline -> AMP + N(omega)-(L-Arginino)succinate + Diphosphate + H+ in the cytosol. Argininosuccinate synthase, reversible, encoded by k141_26_54.
- LL-2,6-Diaminoheptanedioate + 2-Oxoglutarate -> L-Glutamate + H2O + H+ + 2,3,4,5-Tetrahydrodipicolinate in the cytosol. LL-diaminopimelate aminotransferase (EC 2.6.1.83), encoded by k141_72_9. Rhea 23988, 23989; KEGG R07613; MetaNetX MNXR97144.
- L-Histidinol + Nicotinamide adenine dinucleotide -> H+ + L-Histidinal + Nicotinamide adenine dinucleotide - reduced in the cytosol. L-Histidinol NAD oxidoreductase, encoded by k141_93_22.
- H2O + L-Histidinal + Nicotinamide adenine dinucleotide -> 2 H+ + L-Histidine + Nicotinamide adenine dinucleotide - reduced in the cytosol. L-Histidinal NAD oxidoreductase, encoded by k141_93_22.
- H2O + 1-(5-Phosphoribosyl)-ATP -> Diphosphate + 1-(5-Phosphoribosyl)-AMP + H+ in the cytosol. Phosphoribosyl-ATP pyrophosphatase, encoded by k141_72_167.
- Nicotinamide adenine dinucleotide phosphate + L-Proline -> 1-Pyrroline-5-carboxylate + 2 H+ + Nicotinamide adenine dinucleotide phosphate - reduced in the cytosol. Proline oxidase (L-proline, NADP) (EC 1.5.1.2), encoded by k141_147_31. Rhea 14109, 14110; KEGG R01251; MetaNetX MNXR102302.
- 2-Methylbutanoyl-CoA + Phosphate -> 2 methylbutanoyl p + Coenzyme A in the cytosol. 2 oxobutanoyl coa phosphotransacetylation, encoded by k141_97_61.
- 2 methylbutanoyl p + ADP -> 2 methyl butanoic acid + ATP in the cytosol. 2 methylbutanoyl p acyl kinase, encoded by k141_97_62.
- Isovaleryl-CoA + Phosphate -> Coenzyme A + Isovaleryl phosphate in the cytosol. Isovaleryl coa phosphotransacetylation, encoded by k141_97_61.
- ADP + Isovaleryl phosphate -> 3 methylbutanoic acid + ATP in the cytosol. Isovaleryl p acyl kinase, encoded by k141_97_62.
- Isobutyryl-CoA + Phosphate -> Coenzyme A + Isobutyryl phosphate in the cytosol. Isobutyryl phosphotransacetylase, encoded by k141_97_61.
- ADP + Isobutyryl phosphate -> 2 methylpropanoic acid + ATP in the cytosol. Isobutyryl p acyl kinase, encoded by k141_97_62.
- 2 methylpropanoic acid [cytosol] + H+ [cytosol] <-> 2 methylpropanoic acid [extracellular space] + H+ [extracellular space]. 2 methylpropanoic acid transport H symport, no gene assigned.
- L-Glutamate 5-semialdehyde + H2O + Nicotinamide adenine dinucleotide -> L-Glutamate + 2 H+ + Nicotinamide adenine dinucleotide - reduced in the cytosol. PUTA3 (EC 1.2.1.88, 1.5.1.12), encoded by k141_147_31. Rhea 30235, 30236; KEGG R00245; MetaNetX MNXR103352.
- ATP + Shikimate -> ADP + Shikimate 5-phosphate + H+ in the cytosol. Shikimate kinase, encoded by k141_9_65.
- L-Homoserine + O-Phospho-L-serine -> O-Phospho-L-homoserine + L-Serine in the cytosol. Phosphoserine:homoserine phosphotransferase, no gene assigned. MetaNetX MNXR104599.
- O-Phospho-L-serine + L-Threonine -> L-Serine + L-Threonine O-3-phosphate in the cytosol. Threonine phosphotransferase, no gene assigned. MetaNetX MNXR104600.

Genes: k141_169_97, k141_97_62, k141_169_94, k141_154_47, k141_100_35, k141_26_54, k141_99_91, k141_99_21, k141_72_16, k141_72_17, k141_169_75, k141_92_31, k141_98_218, k141_170_19, k141_130_3, k141_130_6, k141_130_2, k141_86_13, k141_72_9, k141_93_22, k141_72_167, k141_147_31, k141_97_61, k141_9_65